One subsystem of FNED7-bin-5_model_KBase_model (celawson87/reverseEcology), a genome-scale metabolic model of an organism or community that the file does not name: 6 reactions and 5 genes.
The model file names no subsystems; reactions are grouped by the subsystem or pathway that their identifiers have in BiGG, VMH, KEGG or MetaCyc, so a group may be only a fragment of its pathway.

reaction | equation | compartment | EC | gene rule | PMID
5,10-methylenetetrahydrofolate:NADP+ oxidoreductase | NADP + 5-10-Methylenetetrahydrofolate <-> NADPH + 5-10-Methenyltetrahydrofolate | cytosol_0 | 1.5.1.5 | (FNED7-bin-5.genome.CDS.1637) and (FNED7-bin-5.genome.CDS.1637) | -
5,10-Methenyltetrahydrofolate 5-hydrolase(decyclizing) | H2O + 5-10-Methenyltetrahydrofolate <-> H+ + 10-Formyltetrahydrofolate | cytosol_0 | 3.5.4.9 | (FNED7-bin-5.genome.CDS.1637) and (FNED7-bin-5.genome.CDS.1637) | -
rxn03005 | 2 H+ + Tetrahydrofolate + N-Formyl-GAR <-> H2O + 5-10-Methenyltetrahydrofolate + GAR | cytosol_0 | 2.1.2.2 | FNED7-bin-5.genome.CDS.1635 | -
S Aminomethyldihydrolipoylprotein 6S tetrahydrofolate aminomethyltransferase ammonia forming | H2O + 5-10-Methenyltetrahydrofolate <-> H+ + 5-Formyltetrahydrofolate | cytosol_0 | 2.1.2.10 | FNED7-bin-5.genome.CDS.1635 | -
5-Formyltetrahydrofolate:L-glutamate N-formiminotransferase | L-Glutamate + 5-Formyltetrahydrofolate <-> H+ + Tetrahydrofolate + N-Formyl-L-glutamate | cytosol_0 | 2.1.2.5 | FNED7-bin-5.genome.CDS.2235 | -
5-Formyltetrahydrofolate cyclo-ligase (ADP-forming) | ATP + 5-Formyltetrahydrofolate -> ADP + Phosphate + 5-10-Methenyltetrahydrofolate | cytosol_0 | 6.3.3.2 | FNED7-bin-5.genome.CDS.2407 or FNED7-bin-5.genome.CDS.2377 | -

Subsystem: One carbon pool by folate